trehalose degradation IV in an organism or community that the file does not name
Subsystem of R_gnavus (DriesClose/Validation-PaRMMoSaHN), a genome-scale metabolic model of an organism or community that the file does not name. It holds 3 reactions and 2 genes.

1. ATP:D-glucose 6-phosphotransferase (rxn00216_c0), EC 2.7.1.1, 2.7.1.2
   D-Glucose + ATP => H+ + ADP + D-glucose-6-phosphate  (cytosol)
   Genes: BPNJPA_02350 or BPNJPA_04840

2. ATP:beta-D-glucose 6-phosphotransferase (rxn01169_c0), EC 2.7.1.1, 2.7.1.2
   beta-D-Glucose + ATP => H+ + ADP + beta-D-Glucose 6-phosphate  (cytosol)
   Genes: BPNJPA_02350 or BPNJPA_04840

3. ATP:alpha-D-glucose 6-phosphotransferase (rxn15249_c0), EC 2.7.1.1, 2.7.1.2
   ATP + ALPHA-D-GLUCOSE => H+ + ADP + 6-O-phosphonato-alpha-D-glucopyranose  (cytosol)
   Genes: BPNJPA_02350 or BPNJPA_04840

Genes: BPNJPA_02350, BPNJPA_04840